One subsystem of Path2Models BMID000000141603, a genome-scale metabolic model of Riesia pediculicola (strain USDA): 2 reactions and 3 genes.
The model assigns no subsystems; reactions are grouped by the KEGG pathway of their KEGG reaction, so a group may be only a fragment of its pathway. Arrows are two-way because the pipeline did not curate directions.

reaction | equation | compartment | EC | gene rule | PMID
L-cysteine:[ThiI] sulfurtransferase | L-cysteine zwitterion + [Enzyme]-cysteine ⇌ L-alanine zwitterion + [Enzyme]-S-sulfanylcysteine | intracellular | 2.8.1.7 | RIEPE_0136 | -
1-Deoxy-D-xylulose-5-phosphate pyruvate-lyase (carboxylating) | H(+) + pyruvate + D-glyceraldehyde 3-phosphate ⇌ CO(2) + 1-deoxy-D-xylulose 5-phosphate(2-) | intracellular | 2.2.1.7 | RIEPE_0173 or MetaCyc_GH7A_167_MONOMER | -

Subsystem: Thiamine metabolism